lane821s003042_shovill (franciscozorrilla/soil_auxo): Alternate Carbon and Nitrogen source, Amines and Polyamines Metabolism
Organism: an organism or community that the file does not name
6 reactions and 1 gene.
The model file names no subsystems; reactions are grouped by the subsystem or pathway that their identifiers have in BiGG, VMH, KEGG or MetaCyc, so a group may be only a fragment of its pathway.

- Betaine aldehyde + H2O + NADP+ → Glycine betaine + 2 H+ + NADPH in the cytosol. Betaine-aldehyde dehydrogenase (EC 1.2.1.8), encoded by contig00001_1115. Rhea 30067, 30068; KEGG R02566; MetaNetX MNXR96238.
- Choline sulfate + H2O → Choline + H+ + Sulfate in the cytosol. CHOLINE-SULFATASE-RXN (EC 3.1.6.6), no gene assigned. Rhea 20820, 20821; KEGG R01028; MetaNetX MNXR96704.
- L-Carnitine + NAD+ → 3 dehydrocarnitine + H+ + NADH in the cytosol. Carnitine 3 dehydrogenase, no gene assigned.
- 3 dehydrocarnitine + Succinyl-CoA → 3 dehydrocarnitine coenzyme A + Succinate in the cytosol. 3 oxoacid CoA transferase  Succinyl CoA dehydrocarnitine, no gene assigned.
- CoA + 3 dehydrocarnitine coenzyme A ⇌ Acetyl-CoA + Glycine betaine coenzyme A in the cytosol. Glycine betaine CoA C acetyltransferase, no gene assigned.
- Glycine betaine coenzyme A + H2O → CoA + Glycine betaine + H+ in the cytosol. Glycine betaine CoA thioesterase, no gene assigned.